AGORA2 Escherichia coli EC4422: genome-scale metabolic model of Escherichia coli EC4422 (version 2.01)
AGORA2 reconstructs the metabolism of human-associated microbes: drafts from KBase/ModelSEED refined with the DEMETER pipeline (Heinken et al. 2023, PMID 36658342).

The model has 3583 reactions, 3131 metabolites and 1388 genes. Metabolites by compartment: cytosol 2021, extracellular space 555, periplasm 555.

Subsystems (reactions, genes):
- Transport, periplasmatic: 1140, 0
- Exchange/demand reaction: 575, 117
- Glycerophospholipid metabolism: 205, 77
- Drug metabolism: 184, 4
- Fatty acid synthesis: 132, 13
- Nucleotide interconversion: 86, 73
- Arginine and proline metabolism: 45, 73
- Cell wall biosynthesis: 39, 37
- Reactions with no subsystem: 39, 21
- Glycolysis/gluconeogenesis: 38, 63
- Xenobiotics metabolism: 37, 40
- Pyruvate metabolism: 35, 69
- Phenylalanine metabolism: 33, 36
- Fructose and mannose metabolism: 33, 58
- Valine, leucine, and isoleucine metabolism: 32, 35
- Methionine and cysteine metabolism: 30, 42
- Lipopolysaccharide biosynthesis: 30, 33
- Folate metabolism: 29, 32
- Ubiquinone and other terpenoid-quinone biosynthesis: 28, 18
- Pentose phosphate pathway: 27, 36
- Pentose and glucuronate interconversions: 27, 44
- Starch and sucrose metabolism: 27, 28
- Citric acid cycle: 24, 36
- Flavonoid, isoflavonoid, and polyphenol metabolism: 24, 21
- Pyrimidine synthesis: 23, 22
- Lysine metabolism: 21, 22
- Fatty acid oxidation: 21, 21
- Vitamin B12 metabolism: 21, 16
- Glycine, serine, alanine, and threonine metabolism: 21, 32
- NAD metabolism: 20, 26
- Terpenoid backbone biosynthesis: 20, 17
- Biotin metabolism: 19, 13
- Propanoate metabolism: 18, 32
- Tryptophan metabolism: 18, 25
- Aminosugar metabolism: 18, 29
- Peptide metabolism: 18, 11
- Purine catabolism: 17, 26
- Histidine metabolism: 17, 21
- Pyrimidine catabolism: 16, 18
- Glyoxylate and dicarboxylate metabolism: 16, 34
- Miscellaneous: 16, 31
- Vitamin B6 metabolism: 15, 21
- Vitamin B2 metabolism: 15, 20
- Thiamine metabolism: 15, 22
- Galactose metabolism: 15, 21
- Alanine and aspartate metabolism: 14, 19
- CoA synthesis: 13, 12
- Purine synthesis: 13, 13
- Sphingolipid metabolism: 13, 8
- Glutathione metabolism: 12, 24
- Glutamate metabolism: 12, 24
- Sulfur metabolism: 12, 21
- Inositol phosphate metabolism: 11, 10
- Tyrosine metabolism: 9, 15
- Urea cycle: 9, 19
- Heme synthesis: 9, 11
- Ascorbate and aldarate metabolism: 8, 13
- Butanoate metabolism: 8, 7
- Beta-alanine metabolism: 8, 18
- N-glycan degradation: 8, 9
- Nitrogen metabolism: 7, 6
- Bile acid metabolism: 6, 2
- Plant polysaccharide degradation: 6, 5
- Nucleotide sugar metabolism: 6, 10
- Others: 6, 8
- Methane metabolism: 5, 6
- Cholesterol metabolism: 5, 6
- O-glycan degradation: 5, 3
- Naphthalene degradation: 5, 3
- Unassigned: 5, 8
- Aminobenzoate degradation: 4, 7
- Nucleotide salvage pathway: 4, 6
- Phenylpropanoid biosynthesis: 4, 2
- Squalene and cholesterol synthesis: 4, 7
- Geraniol degradation: 4, 8
- Vitamin A metabolism: 4, 9
- Fluorobenzoate degradation: 3, 1
- Benzoate degradation: 3, 2
- Tetrahydrobiopterin metabolism: 3, 2
- Primary amine metabolism: 3, 4
- Fatty acid biosynthesis: 3, 2
- Taurine and hypotaurine metabolism: 3, 7
- ROS detoxification: 3, 12
- Polycyclic aromatic hydrocarbon degradation: 2, 1
- Zeatin biosynthesis: 2, 2
- Toluene degradation: 2, 3
- Atrazine degradation: 2, 2
- Oxidative phosphorylation: 2, 3
- Steroid metabolism: 2, 4
- Biosynthesis of siderophore group nonribosomal peptides: 2, 3
- Polyketide sugar unit biosynthesis: 2, 3
- Diterpenoid biosynthesis: 2, 1
- tRNA Charging: 2, 3
- Bile acid synthesis: 2, 7
- Histone phosphorylation: 2, 5
- Limonene and pinene degradation: 2, 2
- CoA catabolism: 2, 3
- Isoquinoline alkaloid biosynthesis: 2, 3
- Selenoamino acid metabolism: 2, 4
- Carbon fixation pathways in prokaryotes: 1, 4
- Glycine, serine and threonine metabolism: 1, 1
- Transport, extracellular: 1, 0
- C5-branched dibasic acid metabolism: 1, 2
- Nicotine degradation: 1, 1
- Heparan sulfate degradation: 1, 2
- Glycosphingolipid metabolism: 1, 2
- Arachidonic acid metabolism: 1, 2
- D-Arginine and D-ornithine metabolism: 1, 2
- Cyanoamino acid metabolism: 1, 2
- Lipoate metabolism: 1, 1
- Carbon fixation in photosynthetic organisms: 1, 1